585502.3 (emmamglass/ProbioticsAndWomensHealth), a genome-scale metabolic model of Hallella bergensis DSM 17361: subsystems with one or two reactions
The model file names no subsystems; reactions are grouped by the subsystem or pathway that their identifiers have in BiGG, VMH, KEGG or MetaCyc, so a group may be only a fragment of its pathway.
The model names genes by KEGG entries, such as pkb:B4V02_20495. These are probably homologs, not this organism's own genes.

Metabolism of xenobiotics by cytochrome P450
- NADP + 1,2-Dihydronaphthalene-1,2-diol → NADPH + 1,2-Naphthalenediol + H+ in the cytosol. 1,2-Dihydronaphthalene-1,2-diol dehydrogenase (EC 1.3.1.20), encoded by pkb:B4V02_20495.

Ether lipid metabolism
- Plasmenylethanolamine + H2O ⇌ 1-Alkenyl-2-acylglycerol + H+ + Phosphoethanolamine in the cytosol. Plasmenylethanolamine ethanolamine phosphohydrolase (EC 3.1.4.3), encoded by cari:FNU76_15365.
- H2O + Plasmenylethanolamine ⇌ 2-Acyl-1-(1-alkenyl)-sn-glycero-3-phosphate + H+ + Aminoethanol in the cytosol. R07385 (EC 3.1.4.4), encoded by dex:HWD60_04795 or fsi:Flexsi_0525.

N-Glycan biosynthesis
- GDP-mannose + Dolichyl phosphate + H+ ⇌ Dolichyl phosphate D-mannose + GDP in the cytosol. GDPmannose:dolichyl-phosphate O-beta-D-mannosyltransferase (EC 2.4.1.83), encoded by pdt:Prede_0496 or lrs:PX52LOC_05051 or lsol:GOY17_00950 or bfs:BF9343_3177.

Cyanoamino acid metabolism
- H2O + (R)-Prunasin ⇌ Mandelonitrile + ALPHA-D-GLUCOSE in the cytosol. (R)-Prunasin beta-D-glucohydrolase (EC 3.2.1.118), encoded by dys:G7050_11220 or ppn:Palpr_2557 or salh:HMF8227_00894 or pru:PRU_2786 or bcel:BcellWH2_02908 or bun:Bun01g_10240 or pru:PRU_1956 or bun:Bun01g_10200 or lpk:LACPI_0678.
- (R)-Prunasin + ALPHA-D-GLUCOSE ⇌ (R)-Amygdalin + H2O in the cytosol. amygdalin beta-glucosidase (EC 3.2.1.117), encoded by dys:G7050_11220 or ppn:Palpr_2557 or salh:HMF8227_00894 or pru:PRU_2786 or bcel:BcellWH2_02908 or bun:Bun01g_10240 or pru:PRU_1956 or bun:Bun01g_10200 or lpk:LACPI_0678.

Phenylpropanoid biosynthesis
- beta-D-Glucosyl-2-coumarinate + H2O ⇌ beta-D-Glucose + 2-Coumarinate in the cytosol. Beta-D-Glucosyl-2-Coumarinate Glucohydrolase (EC 3.2.1.21), encoded by dys:G7050_11220 or ppn:Palpr_2557 or salh:HMF8227_00894 or pru:PRU_2786 or bcel:BcellWH2_02908 or bun:Bun01g_10240 or pru:PRU_1956 or bun:Bun01g_10200 or lpk:LACPI_0678.
- 5-Hydroxyferuloyl-CoA + S-Adenosyl-L-methionine ⇌ Sinapoyl-CoA + S-Adenosyl-homocysteine + H+ in the cytosol. S-Adenosyl-L-Methionine:Caffeoyl-Coa 3-O-Methyltransferase (EC 2.1.1.104), encoded by pdt:Prede_1335.

Glycosphingolipid biosynthesis - ganglio series
- GM2 + H2O ⇌ N-Acetyl-beta-D-galactosamine + GM3 in the cytosol. N-Acetyl-D-galactosaminyl-(N-acetylneuraminyl)-D-galactosyl-D- glucosylceramide N-acetylhexosaminohydrolase (EC 3.2.1.52), encoded by sor:SOR_1642 or gdj:Gdia_1396 or bcac:CGC64_08295.

superpathway of seleno-compound metabolism
- Selenide + O-Acetyl-L-serine ⇌ Selenocysteine + Acetate in the cytosol. O3-Acetyl-L-serine acetate-lyase (adding hydrogen sulfide) (EC 2.5.1.47), encoded by pdt:Prede_0975 or pfla:Pflav_073950.

Arachidonic acid metabolism
- 2 GSH + 15(S)-HPETE → Oxidized glutathione + 15(S)-HETE + H2O in the cytosol. Glutathione: 15-HPETE oxidoreductase (EC 1.11.1.9), encoded by pdn:HMPREF9137_0089 or nde:NIDE1235 or pje:CRM71_05055.
- 5(S)-HPETE + 2 GSH → 5-HETE + H2O + Oxidized glutathione in the cytosol. Glutathione: 5-HPETE oxidoreductase (EC 1.11.1.9), encoded by pdn:HMPREF9137_0089 or nde:NIDE1235 or pje:CRM71_05055.

Rapoport-Luebering glycolytic shunt
- DPG + H2O ⇌ Phosphate + 2-Phospho-D-glycerate in the cytosol. Mipp1 (EC 3.1.3.80), encoded by fln:FLA_2532 or fpp:FPB0191_00112.

Biosynthesis of type II polyketide products
- Plicamycin → 4'-keto-mithramycin + 2 H+ in the cytosol. R09354, encoded by ag:CAK50787.

Tryptophan metabolism
- o-Aminomuconate + H2O → 4-Oxalocrotonate + NH3 in the cytosol. 2-Aminomuconate Aminohydrolase (EC 3.5.99.5), encoded by rhd:R2APBS1_1169.
- Indole-3-acetamide + H2O → Indoleacetate + NH3 in the cytosol. Indole Acetamide Hydrolase (EC 3.5.1.4), encoded by lagg:B0E33_10030.

lactose degradation II
- 3-Ketolactose + H2O ⇌ 3-Keto-beta-D-galactose + beta-D-Glucose in the cytosol. 3-Ketolactose Hydrolase (EC 3.2.1.23), encoded by bsa:Bacsa_0158 or lrs:PX52LOC_03356 or pdt:Prede_0791 or pdt:Prede_1721 or psn:Pedsa_3402 or pgm:PGRAT_12305 or bxy:BXY_48310 or pdt:Prede_1157 or fgg:FSB75_17425 or bcel:BcellWH2_02728 or fcr:HYN56_19720 or bvu:BVU_1365.

cyanate degradation
- H+ + H2CO3 ⇌ H2O + CO2 in the cytosol. Carbonic acid hydro-lyase (EC 4.2.1.1), encoded by pje:CRM71_09310.

enterobacterial common antigen biosynthesis
- UDP-N-acetylglucosamine + Undecaprenylphosphate ⇌ Undecaprenyl diphospho N-acetyl-glucosamine + UMP in the cytosol. Udp-N-Acetyl-D-Glucosamine:Undecaprenyl-Phosphate N-Acetyl-D-Glucosamine Phosphotransferase (EC 2.7.8.33), encoded by ffa:FFWV33_16615 or gur:Gura_3046.

Kdo transfer to lipid IVA III (Chlamydia)
- CMP-KDO + kdo2-lipid iva ⇌ Kdo3-lipid IVA + CMP + H+ in the cytosol. Cmp-3-Deoxy-D-Manno-Oct-2-Ulosonate:(Kdo)2-Lipid Iva 3-Deoxy-D-Manno-Oct-2-Ulosonate Transferase [(2->8) Glycosidic Bond-Forming] (EC 2.4.99.14), encoded by hhl:Halha_2401 or pdt:Prede_0190.

Ascorbate and aldarate metabolism
- L-Gulonolactone + H2O ⇌ Gulonate + H+ in the cytosol. L-Gulono-1,4-lactone lactonohydrolase (EC 3.1.1.17, 3.1.1.25), encoded by psl:Psta_4204.
- L-Galactose + NAD ⇌ L-Galactono-1,4-lactone + NADH + H+ in the cytosol. L-Galactose:Nad+ 1-Oxidoreductase (EC 1.1.1.122, 1.1.1.316), encoded by rhoz:GXP67_16440.

Caprolactam degradation
- 2-Oxepanone + H2O → 6-Hydroxyhexanoate + H+ in the cytosol. epsilon-Caprolactone lactonohydrolase (EC 3.1.1.-, 3.1.1.17), encoded by psl:Psta_4204.
- N-Cyclohexylformamide + H+ ⇌ Cyclohexyl isocyanide + H2O in the cytosol. N-cyclohexylformamide hydro-lyase (EC 4.2.1.103), encoded by rhz:RHPLAN_36830.

Taurine and hypotaurine metabolism
- ATP + Acetate ⇌ Acetylphosphate + ADP in the cytosol. Acetate Kinase (Ec:2.7.2.1) (EC 2.7.2.15), encoded by pdn:HMPREF9137_0319.
- Phosphate + Acetyl-CoA ⇌ CoA + Acetylphosphate in the cytosol. Acetyl-Coa:Phosphate Acetyltransferase (EC 2.3.1.8), encoded by pdt:Prede_0133.

Phosphonate and phosphinate metabolism
- Fosfonet + H2O → Phosphate + Acetate + H+ in the cytosol. Phosphonoacetate phosphonohydrolase (EC 3.11.1.2), encoded by smaz:LH19_15825.

superpathway of (Kdo)2-lipid A biosynthesis
- D-Ribulose5-phosphate ⇌ D-Arabinose5-phosphate in the cytosol. D-Arabinose-5-Phosphate Aldose-Ketose-Isomerase (EC 5.3.1.13), encoded by pdt:Prede_1925.

pyruvate fermentation to acetate and lactate I
- NAD + CoA + Pyruvate ⇌ NADH + CO2 + Acetyl-CoA in the cytosol. Pyruvate Dehydrogenase (EC 1.2.1.-, 1.2.1.M10, 1.2.4.1), encoded by pdt:Prede_1945.

superpathway of cytosolic glycolysis (plants), pyruvate dehydrogenase and TCA cycle
- NAD + CoA + 2-Oxoglutarate ⇌ NADH + CO2 + Succinyl-CoA in the cytosol. 2-Oxoglutarate dehydrogenase complex (EC 1.2.1.M9, 1.2.4.2, 1.8.1.4), encoded by pdt:Prede_1945.

dTDP-3-acetamido-alpha-D-fucose biosynthesis
- dTDP-4-oxo-6-deoxy-D-glucose ⇌ TDP-3-keto-6-deoxy--alphaD-galactose in the cytosol. Dtdp-4-Dehydro-6-Deoxy-Alpha-D-Glucopyranose:Dtdp-3-Dehydro-6-Deoxy-Alpha-D-Galactopyranose Isomerase (EC 5.3.2.3), encoded by ag:AAS55720.
- dTDP-3-amino-3,6-dideoxy-alpha-D-galactopyranose + 2-Oxoglutarate ⇌ TDP-3-keto-6-deoxy--alphaD-galactose + L-Glutamate in the cytosol. Dtdp-3-Amino-3,6-Dideoxy-Alpha-D-Galactopyranose:2-Oxoglutarate Aminotransferase (EC 2.6.1.90), encoded by ag:AAS55722.

Biosynthesis of unsaturated fatty acids
- 3-Oxostearoyl-CoA + NADPH + H+ ⇌ 3-Hydroxystearoyl-CoA + NADP in the cytosol. rxn07573 (EC 1.1.1.-), encoded by poc:NCTC13071_02106.

C5-Branched dibasic acid metabolism
- Itaconate + ATP + CoA ⇌ Itaconyl-CoA + ADP + Phosphate in the cytosol. Itaconate--CoA ligase (ADP-forming) (EC 6.2.1.5), encoded by pje:CRM71_03865 or pdn:HMPREF9137_1090.

glycerol degradation V
- Glycerone + Phosphoenolpyruvate → Pyruvate + Glycerone-phosphate in the cytosol. Phosphoenolpyruvate:glycerone phosphotransferase (EC 2.7.1.121), encoded by aua:M673_19535.

beta-alanine biosynthesis II
- ATP + CoA + Propionate → PPi + AMP + H+ + Propionyl-CoA in the cytosol. Propionate--Coa Ligase (EC 6.2.1.1, 6.2.1.17), encoded by rch:RUM_09930 or pfus:ADJ77_00315.

Chloroalkane and chloroalkene degradation
- Ethyne + H2O + ATP + H+ + Reducedferredoxin ⇌ Ethylene + ADP + Phosphate + Oxidizedferredoxin in the cytosol. Reduced Ferredoxin:Acetylene Oxidoreductase (Atp-Hydrolysing) (EC 1.18.6.1), encoded by mvn:Mevan_1152.

Lipoic acid metabolism
- Apoprotein + Octanoyl-ACP ⇌ Protein N6-(octanoyl)lysine + H+ + ACP in the cytosol. octanoyl-[acp]:protein N6-octanoyltransferase (EC 2.3.1.181), encoded by pcre:NCTC12858_00622.

Fluorobenzoate degradation
- 5-Fluoromuconolactone + H2O ⇌ F- + 2 H+ + Maleylacetate in the cytosol. 5-fluoromuconolactone lactonohydrolase (EC 3.1.1.45), encoded by thc:TCCBUS3UF1_17280.
- 4-Fluoromuconolactone + H2O ⇌ 2 H+ + F- + Maleylacetate in the cytosol. 4-fluoromuconolactone lactonohydrolase (EC 3.1.1.45), encoded by thc:TCCBUS3UF1_17280.

Butirosin and neomycin biosynthesis
- FMNH2 + NAD ⇌ NADH + FMN + H+ in the cytosol. FMNH2:NAD+ oxidoreductase (EC 1.5.1.-, 1.5.1.29, 1.5.1.39), encoded by mpi:Mpet_2012 or pdt:Prede_2711 or cdrk:B9W14_08975 or lde:LDBND_1905.
- NADPH + FMN + H+ ⇌ NADP + FMNH2 in the cytosol. FMN reductase (EC 1.5.1.-, 1.5.1.29, 1.5.1.38), encoded by mpi:Mpet_2012 or pdt:Prede_2711 or ssm:Spirs_3135 or cdrk:B9W14_08975.

Biosynthesis of ansamycins
- Aminofructose 6-phosphate + ribose-5-phosphate ⇌ Iminoerythrose 4-phosphate + Sedoheptulose7-phosphate in the cytosol. 1-deoxy-1-imino-D-erythrose 4-phosphate synthase (EC 2.2.1.1), encoded by pdt:Prede_1738.

Carbon fixation in photosynthetic organisms
- D-fructose-6-phosphate + Glyceraldehyde3-phosphate ⇌ D-Erythrose4-phosphate + D-Xylulose5-phosphate in the cytosol. Transketolase, Putative (EC 2.2.1.1), encoded by pdt:Prede_1738.
- Glycerone-phosphate + D-Erythrose4-phosphate ⇌ Sedoheptulose 1,7-bisphosphate in the cytosol. Sedoheptulose 1,7-Bisphosphate D-Glyceraldehyde-3-Phosphate-Lyase (EC 4.1.2.-, 4.1.2.13), encoded by pdt:Prede_0276.

Tyrosine metabolism
- 3-Fumarylpyruvate + H2O → Pyruvate + H+ + Fumarate in the cytosol. 3-Fumarylpyruvate Fumarylhydrolase (EC 3.7.1.-, 3.7.1.20, 3.7.1.5), encoded by bfb:VU15_18020.

Styrene degradation
- Acrylamide + H2O → Acrylate + NH3 in the cytosol. Acrylamidase (EC 3.5.1.4), encoded by lagg:B0E33_10030.

Aminobenzoate degradation
- Benzamide + H2O → Benzoate + NH3 in the cytosol. Acylamide aminohydrolase (EC 3.5.1.4), encoded by lagg:B0E33_10030.

molybdenum cofactor biosynthesis
- Molybdate + 5'-O-{[({[(5aR,8R,9aR)-2-amino-4-oxo-6-sulfanyl-7-sulfido-3,5,5a,8,9a,10-hexahydro-4H-pyrano[3,2-g]pteridin-8-yl]methoxy}phosphinato)oxy]phosphinato}adenosine + H+ ⇌ Mo-molybdopterin + H2O + AMP in the cytosol. Adenylyl-Molybdopterin:Molybdate Molybdate Transferase (Amp-Forming) (EC 2.10.1.1), encoded by aai:AARI_04680 or iva:Isova_2221.

Limonene and pinene degradation
- Perillyl alcohol + NAD ⇌ Perillaldehyde + NADH + H+ in the cytosol. Perillyl-alcohol:NAD+ oxidoreductase (EC 1.1.1.144), encoded by ag:AAC25032.

Biosynthesis of type II polyketide backbone
- 3,5,7,9,11,13,15-Heptaoxo-hexadecanoyl-[acp] ⇌ 7,9,12-Octaketide intermediate 1 in the cytosol. R09259, encoded by svi:Svir_33710.

Isoflavonoid biosynthesis
- Vestitone + NADP ⇌ 2'-Hydroformononetin + NADPH + 2 H+ in the cytosol. 2',7-dihydroxy-4',5'-methylenedioxyisoflavone reductase (EC 1.3.1.45), encoded by azd:CDA09_07490.

iron reduction and absorption
- 2 Fe2+ [extracellular] ⇌ 2 Fe2+ [cytosol]. RXN-9458.ce, no gene assigned.

Carbon fixation pathways in prokaryotes
- CoA + CO + 5-Methyltetrahydrofolate → Acetyl-CoA + H+ + Tetrahydrofolate in the cytosol. rxn40099_c, no gene assigned.

capsaicin biosynthesis
- Isobutyryl-CoA + 9 NADPH + 8 H+ + 2 Malonyl-acyl-carrierprotein- ⇌ (E)-8-methyl-6-nonenoate + 5 H2O + 9 NADP + CoA + 2 ACP in the cytosol. rxn41088_c, no gene assigned.
- 3 H2O + H+ + Isobutyryl-CoA + 2 Malonyl-acyl-carrierprotein- ⇌ 4 O2 + CoA + 2 ACP + (E)-8-methyl-6-nonenoate in the cytosol. RXN-8926, no gene assigned.

superpathway of phospholipid biosynthesis I (bacteria)
- Glycerol-3-phosphate + strcoa ⇌ CoA + 1-octadecanoyl-sn-glycerol 3-phosphate in the cytosol. Acyl-Coa:Sn-Glycerol-3-Phosphate 1-O-Acyltransferase (EC 2.3.1.15), no gene assigned.

nitrate reduction I (denitrification)
- Nitrite [extracellular] + Nitrate [extracellular] ⇌ Nitrite [cytosol] + Nitrate [cytosol]. Trans-Rxn0-239.Cp, no gene assigned.

L-lysine biosynthesis I
- Pyruvate + L-Aspartate4-semialdehyde → Dihydrodipicolinate + 2 H2O + H+ in the cytosol. L-Aspartate-4-Semialdehyde Hydro-Lyase (Adding Pyruvate And Cyclizing) (EC 4.2.1.52), no gene assigned.

assimilatory sulfate reduction II
- 6 Oxidized-ferredoxins + 3 H2O + H2S ⇌ 6 Reduced-ferredoxins + 6 H+ + Sulfite in the cytosol. SULFITE-REDUCTASE-FERREDOXIN-RXN (EC 1.8.7.1), no gene assigned.

nitrite-dependent anaerobic methane oxidation
- 2 NO ⇌ O2 + N2 in the cytosol. R09996, no gene assigned.

nitrogen fixation II (flavodoxin)
- H2O + ATP + 7 H+ + N2 + 6 Reduced-flavodoxins ⇌ ADP + Phosphate + 2 NH3 + 6 Oxidized-flavodoxins in the cytosol. Reduced Flavodoxin:Dinitrogen Oxidoreductase (Atp-Hydrolysing) (EC 1.19.6.1), no gene assigned.